Fructose and mannose metabolism in Gardnerella vaginalis 55152
Subsystem of 698955.3 (emmamglass/bacterialvaginosis_interactions), a genome-scale metabolic model of Gardnerella vaginalis 55152. It holds 8 reactions and 8 genes.
The model file names no subsystems; reactions are grouped by the subsystem or pathway that their identifiers have in BiGG, VMH, KEGG or MetaCyc, so a group may be only a fragment of its pathway.
Gene identifiers with a prefix, such as bad:BAD_0422, appear to be sequence matches in KEGG and can belong to other species.

- ALPHA-D-GLUCOSE <=> D-Fructose in the cytosol. alpha-D-Glucose aldose-ketose-isomerase (EC 5.3.1.5), encoded by bad:BAD_0422.
- ATP + D-Fructose <=> ADP + H+ + 6-O-phosphonato-beta-D-fructofuranose in the cytosol. ATP:D-fructose 6-phosphotransferase (EC 2.7.1.1, 2.7.1.4), encoded by gvh:HMPREF9231_0350.
- L-Fuconate => 2-Dehydro-3-deoxy-L-fuconate + H2O in the cytosol. L-Fuconate hydro-lyase (EC 4.2.1.68), encoded by gvg:HMPREF0421_20695.
- L-Fucose + NAD <=> L-Fucono-1,5-lactone + NADH + H+ in the cytosol. L-fucose:NAD+ 1-oxidoreductase (EC 1.1.1.122), encoded by gvg:HMPREF0421_20694.
- D-fructose-1-phosphate <=> D-Glyceraldehyde + Glycerone-phosphate in the cytosol. D-Fructose 1-phosphate D-glyceraldehyde-3-phosphate-lyase (EC 4.1.2.13), encoded by gvg:HMPREF0421_20056.
- L-Fuculose1-phosphate <=> Glycerone-phosphate + L-Lactaldehyde in the cytosol. L-Fuculose-1-Phosphate Lactaldehyde-Lyase (EC 4.1.2.17), encoded by rpne:NCTC8284_00979.
- D-Mannose1-phosphate <=> D-mannose-6-phosphate in the cytosol. D-Mannose 6-phosphate 1,6-phosphomutase (EC 5.4.2.8), encoded by hea:HL652_03140.
- GTP + D-Mannose1-phosphate => GDP-mannose + PPi in the cytosol. Mannose-1-Phosphate Guanylyltransferase (EC 2.7.7.13), encoded by ful:C4N20_04100.

Genes: bad:BAD_0422, gvg:HMPREF0421_20695, gvh:HMPREF9231_0350, gvg:HMPREF0421_20694, gvg:HMPREF0421_20056, hea:HL652_03140, rpne:NCTC8284_00979, ful:C4N20_04100